One subsystem of SRR9205606.asm1 (Gibbons-Lab/2021_microbiome_course_data), a genome-scale metabolic model of an organism or community that the file does not name: 33 reactions and 17 genes.
The model file names no subsystems; reactions are grouped by the subsystem or pathway that their identifiers have in BiGG, VMH, KEGG or MetaCyc, so a group may be only a fragment of its pathway.

reaction | equation | compartment | EC | gene rule | PMID
D-alanine-D-alanine dipeptidase | D-Alanyl-D-alanine + H2O -> 2 D-Alanine | cytosol | 3.4.13.22 | k141_96_129 | -
L-alanyl-gamma-L-glutamate peptidase | L-alanine-L-glutamate + H2O -> L-Alanine + L-Glutamate | cytosol | 3.4.13.18 | k141_108_138 or k141_87_206 | -
Murein D,D-endopeptidase (murein3px4p) (periplasm) | H2O + Two disacharide linked murein units, tripeptide crosslinked tetrapeptide (A2pm->D-ala) (middle of chain) -> Two linked disacharide tetrapeptide and tripeptide murein units (uncrosslinked, middle of chain) | periplasm | - | k141_104_39 or k141_61_84 or k141_87_224 | -
Murein lytic transglycosylase (murein4p3p) (periplasm) | Two linked disacharide tetrapeptide and tripeptide murein units (uncrosslinked, middle of chain) -> N-Acetyl-D-glucosamine(anhydrous)N-Acetylmuramyl-tripeptide + N-Acetyl-D-glucosamine(anhydrous)N-Acetylmuramyl-tetrapeptide | periplasm | - | k141_27_60 or k141_87_221 or k141_93_101 | -
GlcNAc-anhMurNAc tripeptide transport in via proton symport (periplasm) | N-Acetyl-D-glucosamine(anhydrous)N-Acetylmuramyl-tripeptide [periplasm] + H+ [periplasm] -> N-Acetyl-D-glucosamine(anhydrous)N-Acetylmuramyl-tripeptide [cytosol] + H+ [cytosol] | several | - | k141_96_198 | -
N-Acetyl-D-glucosamine(anhydrous)N-Acetylmuramyl-tripeptide amidase | N-Acetyl-D-glucosamine(anhydrous)N-Acetylmuramyl-tripeptide + H2O -> L-alanine-D-glutamate-meso-2,6-diaminoheptanedioate + N-Acetyl-D-glucosamine(anhydrous)N-Acetylmuramic acid | cytosol | - | k141_57_79 | -
UDP-N-acetylmuramate:L-alanyl-gamma-D-glutamyl-meso-diaminopimelate ligase | L-alanine-D-glutamate-meso-2,6-diaminoheptanedioate + ATP + UDP-N-acetylmuramate -> ADP + H+ + Phosphate + UDP-N-acetylmuramoyl-L-alanyl-D-gamma-glutamyl-meso-2,6-diaminopimelate | cytosol | - | k141_105_139 | -
N-Acetyl-D-glucosamine(anhydrous)N-Acetylmuramyl beta -1,4-N-acetylglucosaminidase | N-Acetyl-D-glucosamine(anhydrous)N-Acetylmuramic acid + H2O -> N-Acetyl-D-glucosamine + 1,6-anhydrous-N-Acetylmuramate | cytosol | - | k141_96_247 | -
N-acetylglucosamine kinase | N-Acetyl-D-glucosamine + ATP -> N-Acetyl-D-glucosamine 6-phosphate + ADP + H+ | cytosol | 2.7.1.59 | - | -
1,6-anhydrous-N-Acetylmuramate kinase | 1,6-anhydrous-N-Acetylmuramate + ATP + H2O -> N-acetylmuramate 6-phosphate + ADP + H+ | cytosol | - | - | -
N-Acetyl-D-glucosamine(anhydrous)N-Acetylmuramyl-tripeptide beta -1,4-N-acetylglucosaminidase | N-Acetyl-D-glucosamine(anhydrous)N-Acetylmuramyl-tripeptide + H2O -> N-Acetyl-D-glucosamine + 1,6-anhydrous-N-Acetylmuramyl-tripeptide | cytosol | - | k141_96_247 | -
Anhydrous-N-Acetylmuramyl-tripeptide amidase | 1,6-anhydrous-N-Acetylmuramyl-tripeptide + H2O -> L-alanine-D-glutamate-meso-2,6-diaminoheptanedioate + 1,6-anhydrous-N-Acetylmuramate | cytosol | - | k141_57_79 | -
N-Acetyl-D-glucosamine(anhydrous)N-Acetylmuramyl-tetrapeptide amidase (periplasm) | N-Acetyl-D-glucosamine(anhydrous)N-Acetylmuramyl-tetrapeptide + H2O -> L-alanine-D-glutamate-meso-2,6-diaminoheptanedioate-D-alanine + N-Acetyl-D-glucosamine(anhydrous)N-Acetylmuramic acid | periplasm | - | k141_57_79 | -
Tetrapeptide L,D-carboxypeptidase (periplasm) | L-alanine-D-glutamate-meso-2,6-diaminoheptanedioate-D-alanine + H2O -> L-alanine-D-glutamate-meso-2,6-diaminoheptanedioate + D-Alanine | periplasm | - | k141_104_39 | -
GlcNAc-anhMurNAc transport in via proton symport (periplasm) | N-Acetyl-D-glucosamine(anhydrous)N-Acetylmuramic acid [periplasm] + H+ [periplasm] -> N-Acetyl-D-glucosamine(anhydrous)N-Acetylmuramic acid [cytosol] + H+ [cytosol] | several | - | k141_96_198 | -
N-Acetyl-D-glucosamine(anhydrous)N-Acetylmuramyl-tetrapeptide L,D-carboxypeptidase (periplasmic) | N-Acetyl-D-glucosamine(anhydrous)N-Acetylmuramyl-tetrapeptide + H2O -> D-Alanine + N-Acetyl-D-glucosamine(anhydrous)N-Acetylmuramyl-tripeptide | periplasm | - | k141_104_39 | -
GlcNAc-anhMurNAc tetrapeptide transport in via proton symport (periplasm) | N-Acetyl-D-glucosamine(anhydrous)N-Acetylmuramyl-tetrapeptide [periplasm] + H+ [periplasm] -> N-Acetyl-D-glucosamine(anhydrous)N-Acetylmuramyl-tetrapeptide [cytosol] + H+ [cytosol] | several | - | k141_96_198 | -
N-Acetyl-D-glucosamine(anhydrous)N-Acetylmuramyl-tetrapeptide amidase | N-Acetyl-D-glucosamine(anhydrous)N-Acetylmuramyl-tetrapeptide + H2O -> L-alanine-D-glutamate-meso-2,6-diaminoheptanedioate-D-alanine + N-Acetyl-D-glucosamine(anhydrous)N-Acetylmuramic acid | cytosol | - | k141_57_79 | -
Tetrapeptide L,D-carboxypeptidase | L-alanine-D-glutamate-meso-2,6-diaminoheptanedioate-D-alanine + H2O -> L-alanine-D-glutamate-meso-2,6-diaminoheptanedioate + D-Alanine | cytosol | - | k141_79_100 | -
UDP-N-acetylmuramate:L-alanyl-gamma-D-glutamyl-meso-diaminopimelate-D-alanine ligase | L-alanine-D-glutamate-meso-2,6-diaminoheptanedioate-D-alanine + ATP + UDP-N-acetylmuramate -> ADP + H+ + Phosphate + UDP-N-acetylmuramoyl-L-alanyl-D-gamma-glutamyl-meso-2,6-diaminopimelate-D-alanine | cytosol | - | k141_105_139 | -
UDP-N-acetylmuramoyl-L-alanyl-D-gamma-glutamyl-meso-2,6-diaminopimelate-D-alanine L,D-carboxypeptidase | H2O + UDP-N-acetylmuramoyl-L-alanyl-D-gamma-glutamyl-meso-2,6-diaminopimelate-D-alanine -> D-Alanine + UDP-N-acetylmuramoyl-L-alanyl-D-gamma-glutamyl-meso-2,6-diaminopimelate | cytosol | - | k141_79_100 | -
N-Acetyl-D-glucosamine(anhydrous)N-Acetylmuramyl-tetrapeptide L,D-carboxypeptidase | N-Acetyl-D-glucosamine(anhydrous)N-Acetylmuramyl-tetrapeptide + H2O -> D-Alanine + N-Acetyl-D-glucosamine(anhydrous)N-Acetylmuramyl-tripeptide | cytosol | - | k141_79_100 | -
N-Acetyl-D-glucosamine(anhydrous)N-Acetylmuramyl-tetrapeptide beta -1,4-N-acetylglucosaminidase | N-Acetyl-D-glucosamine(anhydrous)N-Acetylmuramyl-tetrapeptide + H2O -> N-Acetyl-D-glucosamine + 1,6-anhydrous-N-Acetylmuramyl-tetrapeptide | cytosol | - | k141_96_247 | -
Anhydrous-N-Acetylmuramyl-tetrapeptide amidase | 1,6-anhydrous-N-Acetylmuramyl-tetrapeptide + H2O -> L-alanine-D-glutamate-meso-2,6-diaminoheptanedioate-D-alanine + 1,6-anhydrous-N-Acetylmuramate | cytosol | - | k141_57_79 | -
Anhydrous-N-Acetylmuramyl-tetrapeptide L,D-carboxypeptidase | 1,6-anhydrous-N-Acetylmuramyl-tetrapeptide + H2O -> D-Alanine + 1,6-anhydrous-N-Acetylmuramyl-tripeptide | cytosol | - | k141_79_100 | -
Murein D,D-endopeptidase (murein5px4p) (periplasm) | H2O + Two disacharide linked murein units, pentapeptide crosslinked tetrapeptide (A2pm->D-ala) (middle of chain) -> Two linked disacharide pentapeptide and tetrapeptide murein units (uncrosslinked, middle of chain) | periplasm | - | k141_104_39 or k141_61_84 or k141_87_224 | -
Murein D,D-endopeptidase (murein4px4px4p) (periplasm) | H2O + Three disacharide linked murein units (tetrapeptide crosslinked tetrapeptide (A2pm->D-ala) & tetrapeptide corsslinked tetrapeptide (A2pm->D-ala)) (middle of chain) -> Three disacharide linked murein units (tetrapeptide crosslinked tetrapeptide (A2pm->D-ala), one uncrosslinked tetrapaptide) (middle of chain) | periplasm | - | k141_104_39 or k141_61_84 or k141_87_224 | -
Murein lytic transglycosylase (murein4px4p4p) (periplasm) | Three disacharide linked murein units (tetrapeptide crosslinked tetrapeptide (A2pm->D-ala), one uncrosslinked tetrapaptide) (middle of chain) -> N-Acetyl-D-glucosamine(anhydrous)N-Acetylmuramyl-tetrapeptide + Two disacharide linked murein units, tetrapeptide corsslinked tetrapeptide (A2pm->D-ala) (middle of chain) | periplasm | - | k141_27_60 or k141_87_221 or k141_93_101 | -
Murein D,D-endopeptidase (murein4px4p) (periplasm) | H2O + Two disacharide linked murein units, tetrapeptide corsslinked tetrapeptide (A2pm->D-ala) (middle of chain) -> Two linked disacharide tetrapeptide murein units (uncrosslinked, middle of chain) | periplasm | - | k141_104_39 or k141_61_84 or k141_87_224 | -
Murein lytic transglycosylase (murein4p4p) (periplasm) | Two linked disacharide tetrapeptide murein units (uncrosslinked, middle of chain) -> 2 N-Acetyl-D-glucosamine(anhydrous)N-Acetylmuramyl-tetrapeptide | periplasm | - | k141_27_60 or k141_87_221 or k141_93_101 | -
Murein L,D-endopeptidase (murein3px3p) (periplasm) | H2O + Two disacharide linked murein units, tripeptide crosslinked tripeptide (A2pm->A2pm) (middle of chain) -> Two linked disacharide tripeptide murein units (uncrosslinked, middle of chain) | periplasm | - | k141_13_25 or k141_87_224 or k141_96_19 or k141_96_283 | -
Murein lytic transglycosylase (murein3p3p) (periplasm) | Two linked disacharide tripeptide murein units (uncrosslinked, middle of chain) -> 2 N-Acetyl-D-glucosamine(anhydrous)N-Acetylmuramyl-tripeptide | periplasm | - | k141_27_60 or k141_87_221 or k141_93_101 | -
Murein L,D-endopeptidase (murein5px3p) (periplasm) | H2O + Two disacharide linked murein units, pentapeptide corsslinked tripeptide (A2pm->A2pm) (middle of chain) -> Two linked disacharide pentapeptide and tripeptide murein units (uncrosslinked, middle of chain) | periplasm | - | k141_13_25 or k141_87_224 or k141_96_19 or k141_96_283 | -

Genes: k141_79_100, k141_104_39, k141_57_79, k141_96_247, k141_96_198, k141_96_129, k141_108_138, k141_87_206, k141_61_84, k141_87_224, k141_13_25, k141_96_19, k141_96_283, k141_27_60, k141_87_221, k141_93_101, k141_105_139

Subsystem: Murein Recycling